A KEGG organism pathway
Organism: Rhizobium sp. Y9 (Prokaryotes > Bacteria > Alphaproteobacteria > Rhizobium)
Derived from the reference map by orthology, which does not show that the pathway is active here.
Only part of this genome's gene assignments is listed here.

## Genes
- BLX90_12025: polyribonucleotide nucleotidyltransferase [K00962; EC 2.7.7.8]
- BLX90_16555: crossover junction endodeoxyribonuclease RuvC [K01159; EC 3.1.21.10]
- BLX90_03690: replicative DNA helicase [K02314; EC 5.6.2.3]
- BLX90_08390: DNA primase [K02316; EC 2.7.7.101]
- BLX90_12155: DNA polymerase I [K02335; EC 2.7.7.7]
- BLX90_04630: DNA polymerase III subunit alpha [K02337; EC 2.7.7.7]
- BLX90_13045: DNA polymerase III subunit beta [K02338; EC 2.7.7.7]
- BLX90_03810: DNA polymerase III subunit chi [K02339; EC 2.7.7.7]
- BLX90_11215: DNA polymerase III subunit delta [K02340; EC 2.7.7.7]
- BLX90_05430: DNA polymerase III subunit delta' [K02341; EC 2.7.7.7]
- BLX90_07990: DNA polymerase III subunit epsilon [K02342; EC 2.7.7.7]
- BLX90_11660: DNA polymerase III subunit epsilon [K02342; EC 2.7.7.7]
- BLX90_13685: DNA polymerase III subunit epsilon [K02342; EC 2.7.7.7]
- BLX90_12090: DNA polymerase III subunit gamma/tau [K02343; EC 2.7.7.7]
- BLX90_16545: Holliday junction DNA helicase RuvB [K03551; EC 5.6.2.4]
- BLX90_11930: ATP-dependent DNA helicase RecQ [K03654; EC 5.6.2.4]
- BLX90_06735: ATP-dependent DNA helicase RecG [K03655; EC 5.6.2.4]
- BLX90_07915: ATP-dependent DNA helicase [K03657; EC 5.6.2.4]
- BLX90_21420: ATP-dependent DNA helicase [K03657; EC 5.6.2.4]
- BLX90_10615: primosomal protein N' [K04066; EC 5.6.2.4]
- BLX90_05820: single-stranded-DNA-specific exonuclease RecJ [K07462; EC 3.1.-.-]
- BLX90_11750: double-strand break repair helicase AddA [K16898; EC 5.6.2.4, 3.1.-.-]
- BLX90_11755: double-strand break repair protein AddB [K16899; EC 5.6.2.4, 3.1.-.-]

Name of this pathway: Homologous recombination - Rhizobium sp. Y9
KEGG pathway rhiy03440
Class: Genetic Information Processing > Replication and repair
